Pathway: Biosynthesis of secondary metabolites - Leptolyngbya sp. PCC 7376 (part 2 of 3)
KEGG pathway lep01110
Organism: Leptolyngbya sp. PCC 7376 (Prokaryotes > Bacteria > Cyanobacteriota > Picosynechococcus)
Projected from a reference pathway through KEGG orthologs, so not all of it need apply to this organism.

Phylloquinone biosynthesis, chorismate (+ phytyl-PP) => phylloquinol (module M00932, partly present):
4) (1R,6R)-6-Hydroxy-2-succinylcyclohexa-2,4-diene-1-carboxylate <=> 2-Succinylbenzoate. 2-Succinylbenzoate + H2O <=> (1R,6R)-6-Hydroxy-2-succinylcyclohexa-2,4-diene-1-carboxylate (R04031, EC 4.2.1.113). Catalysed by o-succinylbenzoate synthase: Lepto7376_4035.
5) 2-Succinylbenzoate <=> 2-Succinylbenzoyl-CoA. ATP + 2-Succinylbenzoate + CoA <=> AMP + Diphosphate + 2-Succinylbenzoyl-CoA (R04030, EC 6.2.1.26). Catalysed by o-succinylbenzoate---CoA ligase: Lepto7376_0114.
6) 2-Succinylbenzoyl-CoA <=> 1,4-Dihydroxy-2-naphthoyl-CoA. 2-Succinylbenzoyl-CoA <=> 1,4-Dihydroxy-2-naphthoyl-CoA + H2O (R07263, EC 4.1.3.36). Catalysed by naphthoate synthase: Lepto7376_0938.
7) 1,4-Dihydroxy-2-naphthoyl-CoA <=> 1,4-Dihydroxy-2-naphthoate. 1,4-Dihydroxy-2-naphthoyl-CoA + H2O <=> 1,4-Dihydroxy-2-naphthoate + CoA (R07262, EC 3.1.2.28). Catalysed by 1,4-dihydroxy-2-naphthoyl-CoA hydrolase: Lepto7376_3392.
8) 1,4-Dihydroxy-2-naphthoate => 2-Carboxy-1,4-naphthoquinone. Reaction R12254. No gene is listed for this step.
9) 2-Carboxy-1,4-naphthoquinone + Phytyl diphosphate <=> 2-Phytyl-1,4-naphthoquinone. Phytyl diphosphate + 2-Carboxy-1,4-naphthoquinone <=> 2-Phytyl-1,4-naphthoquinone + Diphosphate + CO2 (R12255, EC 2.5.1.130). Catalysed by 2-carboxy-1,4-naphthoquinone phytyltransferase: Lepto7376_2361.
10) 2-Phytyl-1,4-naphthoquinone <=> Demethylphylloquinol. 2-Phytyl-1,4-naphthoquinone + NADPH + H+ <=> Demethylphylloquinol + NADP+ (R11061, EC 1.6.5.12). Catalysed by demethylphylloquinone reductase: Lepto7376_3344.
11) Demethylphylloquinol <=> Phylloquinol. Demethylphylloquinol + S-Adenosyl-L-methionine <=> Phylloquinol + S-Adenosyl-L-homocysteine (R04994, EC 2.1.1.329). Catalysed by demethylphylloquinol methyltransferase: Lepto7376_4061.

Riboflavin biosynthesis, plants and bacteria, GTP => riboflavin/FMN/FAD (module M00125, partly present):
1) GTP <=> 2,5-Diamino-6-(5-phospho-D-ribosylamino)pyrimidin-4(3H)-one. GTP + 4 H2O <=> Formate + 2,5-Diamino-6-(5-phospho-D-ribosylamino)pyrimidin-4(3H)-one + 2 Orthophosphate (R00425, EC 3.5.4.25). Catalysed by 3,4-dihydroxy 2-butanone 4-phosphate synthase / GTP cyclohydrolase II: Lepto7376_1150.
2) 2,5-Diamino-6-(5-phospho-D-ribosylamino)pyrimidin-4(3H)-one <=> 5-Amino-6-(5'-phosphoribosylamino)uracil. 2,5-Diamino-6-(5-phospho-D-ribosylamino)pyrimidin-4(3H)-one + H2O <=> 5-Amino-6-(5'-phosphoribosylamino)uracil + Ammonia (R03459, EC 3.5.4.26). Catalysed by diaminohydroxyphosphoribosylaminopyrimidine deaminase / 5-amino-6-(5-phosphoribosylamino)uracil reductase: Lepto7376_0150.
3) 5-Amino-6-(5'-phosphoribosylamino)uracil <=> 5-Amino-6-(5'-phospho-D-ribitylamino)uracil. 5-Amino-6-(5'-phospho-D-ribitylamino)uracil + NADP+ <=> 5-Amino-6-(5'-phosphoribosylamino)uracil + NADPH + H+ (R03458, EC 1.1.1.193). Catalysed by diaminohydroxyphosphoribosylaminopyrimidine deaminase / 5-amino-6-(5-phosphoribosylamino)uracil reductase: Lepto7376_0150.
4) 5-Amino-6-(5'-phospho-D-ribitylamino)uracil <=> 5-Amino-6-(1-D-ribitylamino)uracil. Reaction R07280. No gene is listed for this step.
5) New starting compound: D-Ribulose 5-phosphate <=> L-3,4-Dihydroxybutan-2-one 4-phosphate. D-Ribulose 5-phosphate <=> L-3,4-Dihydroxybutan-2-one 4-phosphate + Formate (R07281, EC 4.1.99.12). Catalysed by 3,4-dihydroxy 2-butanone 4-phosphate synthase / GTP cyclohydrolase II: Lepto7376_1150.
6) 5-Amino-6-(1-D-ribitylamino)uracil + L-3,4-Dihydroxybutan-2-one 4-phosphate <=> 6,7-Dimethyl-8-(D-ribityl)lumazine. 5-Amino-6-(1-D-ribitylamino)uracil + L-3,4-Dihydroxybutan-2-one 4-phosphate <=> 6,7-Dimethyl-8-(D-ribityl)lumazine + 2 H2O + Orthophosphate (R04457, EC 2.5.1.78). Catalysed by 6,7-dimethyl-8-ribityllumazine synthase: Lepto7376_1312.
7) 6,7-Dimethyl-8-(D-ribityl)lumazine <=> Riboflavin. 2 6,7-Dimethyl-8-(D-ribityl)lumazine <=> Riboflavin + 5-Amino-6-(1-D-ribitylamino)uracil (R00066, EC 2.5.1.9). Catalysed by riboflavin synthase: Lepto7376_3223.
8) Riboflavin <=> FMN. ATP + Riboflavin <=> ADP + FMN (R00549, EC 2.7.1.26). Catalysed by riboflavin kinase / FMN adenylyltransferase: Lepto7376_2892.
9) FMN <=> FAD. ATP + FMN <=> Diphosphate + FAD (R00161, EC 2.7.7.2). Catalysed by riboflavin kinase / FMN adenylyltransferase: Lepto7376_2892.

Photorespiration (module M00532, partly present):
1) D-Ribulose 1,5-bisphosphate <=> 2-Phosphoglycolate + 3-Phospho-D-glycerate. D-Ribulose 1,5-bisphosphate + Oxygen <=> 3-Phospho-D-glycerate + 2-Phosphoglycolate (R03140, EC 4.1.1.39). Catalysed by ribulose-bisphosphate carboxylase large chain: Lepto7376_0178; ribulose-bisphosphate carboxylase small chain: Lepto7376_0180.
2) 2-Phosphoglycolate <=> Glycolate. 2-Phosphoglycolate + H2O <=> Glycolate + Orthophosphate (R01334, EC 3.1.3.18). Catalysed by phosphoglycolate phosphatase: Lepto7376_1602, Lepto7376_2116.
3) Glycolate + Oxygen <=> Glyoxylate + Hydrogen peroxide (R00475, EC 1.1.3.15). Catalysed by glycolate dehydrogenase FAD-linked subunit: Lepto7376_1928; glycolate dehydrogenase FAD-binding subunit: Lepto7376_4315; glycolate dehydrogenase iron-sulfur subunit: Lepto7376_2718.
4) Hydrogen peroxide <=> Oxygen. Reaction R00009. No gene is listed for this step.
5) From the product of step 3: Glyoxylate + L-Glutamate <=> 2-Oxoglutarate + Glycine. Glycine + 2-Oxoglutarate <=> Glyoxylate + L-Glutamate (R00372, EC 2.6.1.44). Catalysed by alanine-glyoxylate transaminase / serine-glyoxylate transaminase / serine-pyruvate transaminase: Lepto7376_1947.
* Alternative to step 5: Glyoxylate => Glycine. L-Alanine + Glyoxylate <=> Pyruvate + Glycine (R00369, EC 2.6.1.44). Catalysed by alanine-glyoxylate transaminase / serine-glyoxylate transaminase / serine-pyruvate transaminase: Lepto7376_1947.
6) Glycine <=> L-Serine. 5,10-Methylenetetrahydrofolate + Glycine + H2O <=> Tetrahydrofolate + L-Serine (R00945, EC 2.1.2.1). Catalysed by glycine hydroxymethyltransferase: Lepto7376_3353.
7) L-Serine + Glyoxylate <=> Hydroxypyruvate + Glycine (R00588, EC 2.6.1.45). Catalysed by alanine-glyoxylate transaminase / serine-glyoxylate transaminase / serine-pyruvate transaminase: Lepto7376_1947.
8) Hydroxypyruvate <=> D-Glycerate. Reaction R01388 or R01392. No gene is listed for this step.
9) D-Glycerate <=> 3-Phospho-D-glycerate. ATP + D-Glycerate <=> ADP + 3-Phospho-D-glycerate (R01514, EC 2.7.1.31). Catalysed by D-glycerate 3-kinase: Lepto7376_0953.
10) From the product of step 7: Glycine <=> Ammonia. Glycine + Tetrahydrofolate + NAD+ <=> 5,10-Methylenetetrahydrofolate + Ammonia + CO2 + NADH + H+ (R01221, EC 1.4.1.27). Catalysed by glycine cleavage system P protein (glycine dehydrogenase): Lepto7376_3888; dihydrolipoyl dehydrogenase: Lepto7376_3154; glycine cleavage system T protein (aminomethyltransferase): Lepto7376_3520; glycine cleavage system H protein: Lepto7376_3320.

Shikimate pathway, phosphoenolpyruvate + erythrose-4P => chorismate (module M00022, partly present):
1) Phosphoenolpyruvate + D-Erythrose 4-phosphate <=> 2-Dehydro-3-deoxy-D-arabino-heptonate 7-phosphate. Phosphoenolpyruvate + D-Erythrose 4-phosphate + H2O <=> 2-Dehydro-3-deoxy-D-arabino-heptonate 7-phosphate + Orthophosphate (R01826, EC 2.5.1.54). Catalysed by 3-deoxy-7-phosphoheptulonate synthase: Lepto7376_3402.
2) 2-Dehydro-3-deoxy-D-arabino-heptonate 7-phosphate <=> 3-Dehydroquinate. 2-Dehydro-3-deoxy-D-arabino-heptonate 7-phosphate <=> 3-Dehydroquinate + Orthophosphate (R03083, EC 4.2.3.4). Catalysed by 3-dehydroquinate synthase: Lepto7376_4034.
3) 3-Dehydroquinate <=> 3-Dehydroshikimate. 3-Dehydroquinate <=> 3-Dehydroshikimate + H2O (R03084, EC 4.2.1.10). Catalysed by 3-dehydroquinate dehydratase II: Lepto7376_2679.
4) 3-Dehydroshikimate <=> Shikimate. Reaction R02413. No gene is listed for this step.
5) Shikimate <=> Shikimate 3-phosphate. ATP + Shikimate <=> ADP + Shikimate 3-phosphate (R02412, EC 2.7.1.71). Catalysed by shikimate kinase: Lepto7376_2345.
6) Shikimate 3-phosphate <=> 5-O-(1-Carboxyvinyl)-3-phosphoshikimate. Phosphoenolpyruvate + Shikimate 3-phosphate <=> Orthophosphate + 5-O-(1-Carboxyvinyl)-3-phosphoshikimate (R03460, EC 2.5.1.19). Catalysed by 3-phosphoshikimate 1-carboxyvinyltransferase: Lepto7376_0095.
7) 5-O-(1-Carboxyvinyl)-3-phosphoshikimate <=> Chorismate. 5-O-(1-Carboxyvinyl)-3-phosphoshikimate <=> Chorismate + Orthophosphate (R01714, EC 4.2.3.5). Catalysed by chorismate synthase: Lepto7376_4196.

Glyoxylate cycle (module M00012, partly present):
1) Acetyl-CoA + Oxaloacetate <=> Citrate. Citrate + CoA <=> Acetyl-CoA + H2O + Oxaloacetate (R00351, EC 2.3.3.1). Catalysed by citrate synthase: Lepto7376_0090.
2) Citrate <=> cis-Aconitate. Citrate <=> cis-Aconitate + H2O (R01325, EC 4.2.1.3). Catalysed by aconitate hydratase 2 / 2-methylisocitrate dehydratase: Lepto7376_1391.
3) cis-Aconitate <=> Isocitrate. Isocitrate <=> cis-Aconitate + H2O (R01900, EC 4.2.1.3). Catalysed by aconitate hydratase 2 / 2-methylisocitrate dehydratase: Lepto7376_1391.
4) Isocitrate <=> Glyoxylate. Reaction R00479. No gene is listed for this step.
5) Acetyl-CoA + Glyoxylate => (S)-Malate. Reaction R00472 or R00473 then R10612. No gene is listed for this step.
6) (S)-Malate <=> Oxaloacetate. (S)-Malate + NAD+ <=> Oxaloacetate + NADH + H+ (R00342, EC 1.1.1.37). Catalysed by malate dehydrogenase: Lepto7376_2148.

Phenylalanine biosynthesis, chorismate => phenylpyruvate => phenylalanine (module M00024, partly present):
1) Chorismate <=> Prephenate (R01715, EC 5.4.99.5). Catalysed by chorismate mutase: Lepto7376_2327.
2) Prephenate <=> Phenylpyruvate. Prephenate <=> Phenylpyruvate + H2O + CO2 (R01373, EC 4.2.1.51). Catalysed by prephenate dehydratase: Lepto7376_0737.
3) Phenylpyruvate <=> L-Phenylalanine. L-Phenylalanine + 2-Oxoglutarate <=> Phenylpyruvate + L-Glutamate (R00694, EC 2.6.1.1, 2.6.1.9). Catalysed by aspartate aminotransferase: Lepto7376_4294; histidinol-phosphate aminotransferase: Lepto7376_4295.

Trehalose biosynthesis, D-glucose-1P => trehalose (module M00565, partly present):
1) D-Glucose 1-phosphate <=> ADP-glucose. ATP + D-Glucose 1-phosphate <=> Diphosphate + ADP-glucose (R00948, EC 2.7.7.27). Catalysed by glucose-1-phosphate adenylyltransferase: Lepto7376_4505.
2) ADP-glucose <=> Amylose. ADP-glucose + Amylose <=> ADP + Amylose (R02421, EC 2.4.1.21). Catalysed by starch synthase: Lepto7376_2660, Lepto7376_3625.
3) Amylose <=> Starch (R02110, EC 2.4.1.18). Catalysed by 1,4-alpha-glucan branching enzyme: Lepto7376_3406; 1,4-alpha-glucan branching enzyme: Lepto7376_1968.
4) Starch <=> Maltodextrin. Reaction R11261. No gene is listed for this step.
5) Maltodextrin <=> 1-alpha-D-[(1->4)-alpha-D-Glucosyl](n-1)-alpha-D-glucopyranoside. Reaction R01824. No gene is listed for this step.
6) 1-alpha-D-[(1->4)-alpha-D-Glucosyl](n-1)-alpha-D-glucopyranoside <=> alpha,alpha-Trehalose. Reaction R11256. No gene is listed for this step.

Further reactions:
* 3-Oxo-OPC8-CoA <=> OPC6-CoA. OPC6-CoA + Acetyl-CoA <=> CoA + 3-Oxo-OPC8-CoA (R07891, EC 2.3.1.16). Catalysed by acetyl-CoA acyltransferase: Lepto7376_3474.
* 3-Oxo-OPC6-CoA <=> OPC4-CoA. OPC4-CoA + Acetyl-CoA <=> CoA + 3-Oxo-OPC6-CoA (R07895, EC 2.3.1.16). Catalysed by acetyl-CoA acyltransferase: Lepto7376_3474.
* 3-Oxo-OPC4-CoA <=> (+)-7-Isojasmonic acid CoA. (+)-7-Isojasmonic acid CoA + Acetyl-CoA <=> CoA + 3-Oxo-OPC4-CoA (R07899, EC 2.3.1.16). Catalysed by acetyl-CoA acyltransferase: Lepto7376_3474.
* Acetyl-CoA <=> Acetoacetyl-CoA. 2 Acetyl-CoA <=> CoA + Acetoacetyl-CoA (R00238, EC 2.3.1.16). Catalysed by acetyl-CoA acyltransferase: Lepto7376_3474.
* (5S,6S)-6-Amino-5-hydroxycyclohexa-1,3-diene-1-carboxylate <=> (1R,6S)-6-Amino-5-oxocyclohex-2-ene-1-carboxylate (R09707, EC 5.3.3.17). Catalysed by trans-2,3-dihydro-3-hydroxyanthranilate isomerase: Lepto7376_1676.
* Chorismate <=> 4-Hydroxybenzoate. 4-Hydroxybenzoate + Pyruvate <=> Chorismate (R01302, EC 4.1.3.40). Catalysed by chorismate lyase: Lepto7376_4263.
* 4-Hydroxybenzoate + all-trans-Polyprenyl diphosphate <=> 4-Hydroxy-3-polyprenylbenzoate. all-trans-Polyprenyl diphosphate + 4-Hydroxybenzoate <=> 4-Hydroxy-3-polyprenylbenzoate + Diphosphate (R05000, EC 2.5.1.39). Catalysed by 4-hydroxybenzoate polyprenyltransferase: Lepto7376_4428.
* D-Fructose 6-phosphate <=> D-Mannose 6-phosphate. D-Mannose 6-phosphate <=> D-Fructose 6-phosphate (R00772, EC 5.3.1.8). Catalysed by mannose-6-phosphate isomerase: Lepto7376_1743, Lepto7376_2428.
* D-Mannose 6-phosphate <=> D-Mannose 1-phosphate (R01818, EC 5.4.2.8). Catalysed by mannose-1-phosphate guanylyltransferase / phosphomannomutase: Lepto7376_0319.
* D-Mannose 1-phosphate <=> GDP-mannose. GTP + D-Mannose 1-phosphate <=> Diphosphate + GDP-mannose (R00885, EC 2.7.7.13). Catalysed by mannose-1-phosphate guanylyltransferase: Lepto7376_0345; mannose-1-phosphate guanylyltransferase: Lepto7376_1434; mannose-1-phosphate guanylyltransferase / phosphomannomutase: Lepto7376_0319.
* Uroporphyrinogen III <=> Precorrin 2. 2 S-Adenosyl-L-methionine + Uroporphyrinogen III <=> 2 S-Adenosyl-L-homocysteine + Precorrin 2 (R03194, EC 2.1.1.107). Catalysed by uroporphyrin-III C-methyltransferase: Lepto7376_1707; uroporphyrinogen III methyltransferase / synthase: Lepto7376_2538.
* Anthraniloyl-CoA <=> 2-Methylquinolin-4-ol. Anthraniloyl-CoA + 2 Malonyl-CoA <=> 2-Methylquinolin-4-ol + 3 CO2 + 3 CoA (R12049, EC 2.3.1.-). Catalysed by acyl carrier protein: Lepto7376_4441.
* Indoleglycerol phosphate <=> Indole. Indoleglycerol phosphate <=> Indole + D-Glyceraldehyde 3-phosphate (R02340, EC 4.2.1.20). Catalysed by tryptophan synthase alpha chain: Lepto7376_1982; tryptophan synthase beta chain: Lepto7376_2038.
* L-Methionine <=> S-Adenosyl-L-methionine. Orthophosphate + Diphosphate + S-Adenosyl-L-methionine <=> ATP + L-Methionine + H2O (R00177, EC 2.5.1.6). Catalysed by S-adenosylmethionine synthetase: Lepto7376_2828.
* beta-Carotene <=> Echinenone. beta-Carotene + 2 Reduced acceptor + 2 Oxygen <=> Echinenone + 2 Acceptor + 3 H2O (R05345, EC 1.14.99.63). Catalysed by beta-carotene/zeaxanthin 4-ketolase: Lepto7376_2015.
* Echinenone <=> Canthaxanthin. Echinenone + 2 Reduced acceptor + 2 Oxygen <=> Canthaxanthin + 2 Acceptor + 3 H2O (R07563, EC 1.14.99.63). Catalysed by beta-carotene/zeaxanthin 4-ketolase: Lepto7376_2015.
* L-Arogenate <=> L-Tyrosine. L-Arogenate + NADP+ <=> L-Tyrosine + CO2 + NADPH + H+ (R00733, EC 1.3.1.78). Catalysed by arogenate dehydrogenase (NADP+): Lepto7376_0061.
* L-Arogenate <=> L-Phenylalanine. L-Arogenate <=> L-Phenylalanine + H2O + CO2 (R00691, EC 4.2.1.51). Catalysed by prephenate dehydratase: Lepto7376_0737.
* 2-Methyl-6-solanyl-1,4-benzoquinol <=> Plastoquinol-9. S-Adenosyl-L-methionine + 2-Methyl-6-solanyl-1,4-benzoquinol <=> S-Adenosyl-L-homocysteine + Plastoquinol-9 (R10709, EC 2.1.1.295). Catalysed by MPBQ/MSBQ methyltransferase: Lepto7376_1190.
* Cadaverine => N-Hydroxycadaverine. Cadaverine + FADH2 + Oxygen <=> N-Hydroxycadaverine + FAD + H2O (R13598, EC 1.14.13.-). Catalysed by putrescine/cadaverine/1,3-diaminopropane N-hydroxylase: Lepto7376_4151.
* L-Histidine => Hercynine. L-Histidine + 3 S-Adenosyl-L-methionine + H+ <=> Hercynine + 3 S-Adenosyl-L-homocysteine (R01169, EC 2.1.1.44). Catalysed by L-histidine Nalpha-methyltransferase: Lepto7376_0353.
* trans,trans-Farnesyl diphosphate <=> di-trans,poly-cis-Undecaprenyl diphosphate. trans,trans-Farnesyl diphosphate + 8 Isopentenyl diphosphate <=> di-trans,poly-cis-Undecaprenyl diphosphate + 8 Diphosphate (R06447, EC 2.5.1.31). Catalysed by undecaprenyl diphosphate synthase: Lepto7376_4501.
* Acyl-carrier protein + Malonyl-CoA <=> Malonyl-[acyl-carrier protein]. Malonyl-CoA + Acyl-carrier protein <=> CoA + Malonyl-[acyl-carrier protein] (R01626, EC 2.3.1.39). Catalysed by [acyl-carrier-protein] S-malonyltransferase: Lepto7376_1005.
* Acetyl-CoA <=> Malonyl-CoA. ATP + Acetyl-CoA + HCO3- <=> ADP + Orthophosphate + Malonyl-CoA (R00742, EC 6.4.1.2). Catalysed by acetyl-CoA carboxylase, biotin carboxylase subunit: Lepto7376_2736; acetyl-CoA carboxylase carboxyl transferase subunit alpha: Lepto7376_3961; acetyl-CoA carboxylase carboxyl transferase subunit beta: Lepto7376_1015; acetyl-CoA carboxylase biotin carboxyl carrier protein: Lepto7376_0334.
* Acetate <=> Acetyl-CoA. ATP + Acetate + CoA <=> AMP + Diphosphate + Acetyl-CoA (R00235, EC 6.2.1.1). Catalysed by acetyl-CoA synthetase: Lepto7376_1341.
* Propanoyl-CoA + Acetyl-CoA <=> 2-Methylacetoacetyl-CoA. Propanoyl-CoA + Acetyl-CoA <=> CoA + 2-Methylacetoacetyl-CoA (R00927, EC 2.3.1.16). Catalysed by acetyl-CoA acyltransferase: Lepto7376_3474.
* cis-beta-D-Glucosyl-2-hydroxycinnamate <=> cis-2-Hydroxycinnamate. cis-beta-D-Glucosyl-2-hydroxycinnamate + H2O <=> cis-2-Hydroxycinnamate + D-Glucose (R04998, EC 3.2.1.21). Catalysed by beta-glucosidase: Lepto7376_1101.
* Malonyl-CoA <=> Dodecanoyl-[acyl-carrier protein]. Malonyl-CoA + Acetyl-CoA <=> Dodecanoyl-[acyl-carrier protein] (R11671). Catalysed by 3-oxoacyl-[acyl-carrier protein] reductase: Lepto7376_0145, Lepto7376_3941; enoyl-[acyl-carrier protein] reductase I: Lepto7376_0671; [acyl-carrier-protein] S-malonyltransferase: Lepto7376_1005.
* L-Aspartate <=> Oxaloacetate. L-Aspartate + 2-Oxoglutarate <=> Oxaloacetate + L-Glutamate (R00355, EC 2.6.1.1). Catalysed by aspartate aminotransferase: Lepto7376_4294.
* Pyruvate <=> Phosphoenolpyruvate. ATP + Pyruvate + H2O <=> AMP + Phosphoenolpyruvate + Orthophosphate (R00199, EC 2.7.9.2). Catalysed by pyruvate, water dikinase: Lepto7376_0918, Lepto7376_2278.
* Pyruvate <=> Phosphoenolpyruvate. ATP + Pyruvate <=> ADP + Phosphoenolpyruvate (R00200, EC 2.7.1.40). Catalysed by pyruvate kinase: Lepto7376_1233.
* Pyruvate <=> Acetyl-CoA. Pyruvate + CoA + NAD+ <=> Acetyl-CoA + CO2 + NADH + H+ (R00209, EC 1.2.1.104). Catalysed by pyruvate dehydrogenase E1 component subunit alpha: Lepto7376_3323; pyruvate dehydrogenase E1 component subunit beta: Lepto7376_1509; dihydrolipoyl dehydrogenase: Lepto7376_3154; pyruvate dehydrogenase E2 component (dihydrolipoyllysine-residue acetyltransferase): Lepto7376_2191.
* L-Tyrosine <=> 3-(4-Hydroxyphenyl)pyruvate. L-Tyrosine + 2-Oxoglutarate <=> 3-(4-Hydroxyphenyl)pyruvate + L-Glutamate (R00734, EC 2.6.1.1, 2.6.1.9). Catalysed by aspartate aminotransferase: Lepto7376_4294; histidinol-phosphate aminotransferase: Lepto7376_4295.
* Geranylgeranyl diphosphate <=> Phytyl diphosphate. Geranylgeranyl diphosphate + 3 H+ + 3 NADPH <=> Phytyl diphosphate + 3 NADP+ (R02063, EC 1.3.1.83). Catalysed by geranylgeranyl diphosphate/geranylgeranyl-bacteriochlorophyllide a reductase: Lepto7376_1028.
* Geranylgeranyl diphosphate <=> all-trans-Nonaprenyl diphosphate. Geranylgeranyl diphosphate + 5 Isopentenyl diphosphate <=> all-trans-Nonaprenyl diphosphate + 5 Diphosphate (R09251, EC 2.5.1.85). Catalysed by all-trans-nonaprenyl-diphosphate synthase: Lepto7376_2404.
* Dimethylallyl diphosphate <=> tRNA containing 6-isopentenyladenosine. Dimethylallyl diphosphate + tRNA adenine <=> Diphosphate + tRNA containing 6-isopentenyladenosine (R01122, EC 2.5.1.75). Catalysed by tRNA dimethylallyltransferase: Lepto7376_2045.
* Dimethylallyl diphosphate <=> 1-Hydroxy-2-methyl-2-butenyl 4-diphosphate. Dimethylallyl diphosphate + 2 Oxidized ferredoxin + H2O <=> 1-Hydroxy-2-methyl-2-butenyl 4-diphosphate + 2 Reduced ferredoxin + 2 H+ (R08210, EC 1.17.7.4). Catalysed by 4-hydroxy-3-methylbut-2-en-1-yl diphosphate reductase: Lepto7376_4289.
* Menaquinone <=> Menaquinol. Menaquinone + H+ + NADH <=> Menaquinol + NAD+ (R02964, EC 1.6.5.2). Catalysed by NAD(P)H dehydrogenase (quinone): Lepto7376_2070.
* Phylloquinol <=> Phylloquinone. Phylloquinone + NADH + H+ <=> Phylloquinol + NAD+ (R03816, EC 1.6.5.2). Catalysed by NAD(P)H dehydrogenase (quinone): Lepto7376_2070.
* L-Valine <=> 3-Methyl-2-oxobutanoic acid. L-Valine + Pyruvate <=> 3-Methyl-2-oxobutanoic acid + L-Alanine (R01215, EC 2.6.1.66). Catalysed by valine--pyruvate aminotransferase: Lepto7376_3267.
* L-Histidine <=> Histamine. L-Histidine <=> Histamine + CO2 (R01167, EC 4.1.1.22). Catalysed by histidine decarboxylase: Lepto7376_0439.
* 2-Oxoglutarate <=> Succinyl-CoA. 2-Oxoglutarate + CoA + NAD+ <=> Succinyl-CoA + CO2 + NADH + H+ (R08549, EC 1.2.1.105). Catalysed by dihydrolipoyl dehydrogenase: Lepto7376_3154.
* L-Glutamate <=> L-Glutamyl 5-phosphate. ATP + L-Glutamate <=> ADP + L-Glutamyl 5-phosphate (R00239, EC 2.7.2.11). Catalysed by glutamate 5-kinase: Lepto7376_3035.
* L-Glutamate <=> N-Acetyl-L-glutamate. Acetyl-CoA + L-Glutamate <=> CoA + N-Acetyl-L-glutamate (R00259, EC 2.3.1.1). Catalysed by glutamate N-acetyltransferase / amino-acid N-acetyltransferase: Lepto7376_1930.
* N-Acetyl-L-glutamate <=> N-Acetyl-L-glutamate 5-phosphate. ATP + N-Acetyl-L-glutamate <=> ADP + N-Acetyl-L-glutamate 5-phosphate (R02649, EC 2.7.2.8). Catalysed by acetylglutamate kinase: Lepto7376_2344.
* L-Glutamate + L-Aspartate 4-semialdehyde <=> 2-Oxoglutarate + L-2,4-Diaminobutanoate (R06977, EC 2.6.1.76). Catalysed by diaminobutyrate-2-oxoglutarate transaminase: Lepto7376_4147.
* Links L-2,4-Diaminobutanoate and 1,3-Diaminopropane. L-2,4-Diaminobutanoate <=> 1,3-Diaminopropane + CO2 (R07650, EC 4.1.1.86). Catalysed by L-2,4-diaminobutyrate decarboxylase: Lepto7376_4148.
* Uroporphyrinogen I <=> Coproporphyrinogen I. Uroporphyrinogen I <=> Coproporphyrinogen I + 4 CO2 (R04972, EC 4.1.1.37). Catalysed by uroporphyrinogen decarboxylase: Lepto7376_0789.
* Protoporphyrin <=> Magnesium protoporphyrin. ATP + Protoporphyrin + Magnesium cation + H2O <=> ADP + Orthophosphate + Magnesium protoporphyrin + 2 H+ (R03877, EC 6.6.1.1). Catalysed by magnesium chelatase subunit H: Lepto7376_0046, Lepto7376_4056; magnesium chelatase subunit D: Lepto7376_3371; magnesium chelatase subunit I: Lepto7376_2838.
* Magnesium protoporphyrin <=> Magnesium protoporphyrin monomethyl ester. S-Adenosyl-L-methionine + Magnesium protoporphyrin <=> S-Adenosyl-L-homocysteine + Magnesium protoporphyrin monomethyl ester (R04237, EC 2.1.1.11). Catalysed by magnesium-protoporphyrin O-methyltransferase: Lepto7376_1997.
* Magnesium protoporphyrin monomethyl ester <=> 13(1)-Hydroxy-magnesium-protoporphyrin IX 13-monomethyl ester. Magnesium protoporphyrin monomethyl ester + NADPH + H+ + Oxygen <=> 13(1)-Hydroxy-magnesium-protoporphyrin IX 13-monomethyl ester + NADP+ + H2O (R06265, EC 1.14.13.81). Catalysed by magnesium-protoporphyrin IX monomethyl ester (oxidative) cyclase: Lepto7376_1355, Lepto7376_4048.
* 13(1)-Hydroxy-magnesium-protoporphyrin IX 13-monomethyl ester <=> 13(1)-Oxo-magnesium-protoporphyrin IX 13-monomethyl ester. 13(1)-Hydroxy-magnesium-protoporphyrin IX 13-monomethyl ester + NADPH + H+ + Oxygen <=> 13(1)-Oxo-magnesium-protoporphyrin IX 13-monomethyl ester + NADP+ + 2 H2O (R06266, EC 1.14.13.81). Catalysed by magnesium-protoporphyrin IX monomethyl ester (oxidative) cyclase: Lepto7376_1355, Lepto7376_4048.
* 13(1)-Oxo-magnesium-protoporphyrin IX 13-monomethyl ester <=> Divinylprotochlorophyllide. 13(1)-Oxo-magnesium-protoporphyrin IX 13-monomethyl ester + NADPH + H+ + Oxygen <=> Divinylprotochlorophyllide + NADP+ + 2 H2O (R06267, EC 1.14.13.81). Catalysed by magnesium-protoporphyrin IX monomethyl ester (oxidative) cyclase: Lepto7376_1355, Lepto7376_4048.
* Biliverdin <=> (3Z)-Phycocyanobilin. Biliverdin + 4 Reduced ferredoxin <=> (3Z)-Phycocyanobilin + 4 Oxidized ferredoxin (R05817, EC 1.3.7.5). Catalysed by phycocyanobilin:ferredoxin oxidoreductase: Lepto7376_1732.
* Biliverdin <=> 15,16-Dihydrobiliverdin. Biliverdin + Reduced ferredoxin <=> 15,16-Dihydrobiliverdin + Oxidized ferredoxin (R05818, EC 1.3.7.2). Catalysed by 15,16-dihydrobiliverdin:ferredoxin oxidoreductase: Lepto7376_0653.
* 15,16-Dihydrobiliverdin <=> (3Z)-Phycoerythrobilin. 15,16-Dihydrobiliverdin + Reduced ferredoxin <=> (3Z)-Phycoerythrobilin + Oxidized ferredoxin (R05819, EC 1.3.7.3). Catalysed by phycoerythrobilin:ferredoxin oxidoreductase: Lepto7376_0652.
* Heme <=> Heme O. Heme + H2O + trans,trans-Farnesyl diphosphate <=> Heme O + Diphosphate (R07411, EC 2.5.1.141). Catalysed by heme o synthase: Lepto7376_1816.
* Heme O <=> Heme A. Heme O + H2O + 2 Acceptor <=> Heme A + 2 Reduced acceptor (R07412, EC 1.17.99.9). Catalysed by heme a synthase: Lepto7376_1817.
* Heme <=> Biliverdin. Heme + 6 Reduced ferredoxin + 3 Oxygen + 6 H+ <=> Biliverdin + Fe2+ + CO + 6 Oxidized ferredoxin + 3 H2O (R11579, EC 1.14.15.20). Catalysed by heme oxygenase (biliverdin-producing, ferredoxin): Lepto7376_0723, Lepto7376_1354.
* 3-Phospho-D-glycerate <=> 3-Phospho-D-glyceroyl phosphate. ATP + 3-Phospho-D-glycerate <=> ADP + 3-Phospho-D-glyceroyl phosphate (R01512, EC 2.7.2.3). Catalysed by phosphoglycerate kinase: Lepto7376_2170.
* 3-Phospho-D-glycerate <=> 3-Phosphonooxypyruvate. 3-Phospho-D-glycerate + NAD+ <=> 3-Phosphonooxypyruvate + NADH + H+ (R01513, EC 1.1.1.95). Catalysed by D-3-phosphoglycerate dehydrogenase / 2-oxoglutarate reductase: Lepto7376_3646.
* L-Serine <=> Pyruvate. L-Serine <=> Pyruvate + Ammonia (R00220, EC 4.3.1.19). Catalysed by threonine dehydratase: Lepto7376_0444, Lepto7376_4354.
* L-Homocysteine <=> L-Methionine. 5-Methyltetrahydrofolate + L-Homocysteine <=> Tetrahydrofolate + L-Methionine (R00946, EC 2.1.1.13). Catalysed by 5-methyltetrahydrofolate--homocysteine methyltransferase: Lepto7376_2277.
* 2-(2'-Methylthio)ethylmalic acid <=> 3-(2'-Methylthio)ethylmalic acid (R08620, EC 4.2.1.170). Catalysed by 3-isopropylmalate/(R)-2-methylmalate dehydratase large subunit: Lepto7376_3238.
* 2-Oxo-5-methylthiopentanoic acid <=> Homomethionine. 2-Oxo-5-methylthiopentanoic acid + L-Amino acid <=> Homomethionine + 2-Oxo acid (R08622, EC 2.6.1.-). Catalysed by branched-chain amino acid aminotransferase: Lepto7376_3409.
* L-Homocysteine <=> L-Methionine. 5-Methyltetrahydropteroyltri-L-glutamate + L-Homocysteine <=> Tetrahydropteroyltri-L-glutamate + L-Methionine (R04405, EC 2.1.1.14). Catalysed by 5-methyltetrahydropteroyltriglutamate--homocysteine methyltransferase: Lepto7376_4368.
* 2-Phospho-D-glycerate <=> Phosphoenolpyruvate. 2-Phospho-D-glycerate <=> Phosphoenolpyruvate + H2O (R00658, EC 4.2.1.11). Catalysed by enolase 1/2/3: Lepto7376_1103.
* 2-Phospho-D-glycerate <=> 3-Phospho-D-glycerate (R01518, EC 5.4.2.12). Catalysed by 2,3-bisphosphoglycerate-independent phosphoglycerate mutase: Lepto7376_1737.
* Ammonia <=> L-Glutamine. L-Glutamine + H2O <=> L-Glutamate + Ammonia (R00256, EC 3.5.1.2, 6.3.5.5). Catalysed by carbamoyl-phosphate synthase large subunit: Lepto7376_4186; carbamoyl-phosphate synthase small subunit: Lepto7376_4570; phosphoribosylformylglycinamidine synthase subunit PurQ / glutaminase: Lepto7376_0862.
